crotonyl-CoA/ethylmalonyl-CoA/hydroxybutyryl-CoA cycle (engineered) in an organism or community that the file does not name
Subsystem of C_symbiosum (DriesClose/Validation-PaRMMoSaHN), a genome-scale metabolic model of an organism or community that the file does not name. It holds 5 reactions and 5 genes.

1. (3S)-3-carboxy-3-hydroxypropanoyl-CoA glyoxylate-lyase (acetyl-CoA-forming), EC 4.1.3.24
   Malyl-CoA <=> Glyoxalate + Acetyl-CoA  (cytosol)
   Genes: NOEMGP_11000

2. L-erythro-3-Methylmalyl-CoA glyoxylate-lyase (propanoyl-CoA-forming), EC 4.1.3.24
   H+ + Glyoxalate + Propionyl-CoA <=> L-erythro-3-Methylmalyl-CoA  (cytosol)
   Genes: NOEMGP_11000

3. 4-hydroxybutanoyl-CoA hydro-lyase, EC 4.2.1.120
   4-Hydroxybutyryl-CoA => H2O + 3-Butenoyl-CoA  (cytosol)
   Genes: NOEMGP_21965

4. succinate-semialdehyde:NADP+ oxidoreductase (CoA-acylating), EC 1.2.1.76
   H+ + NADPH + Succinyl-CoA <=> NADP + CoA + 4-Oxobutanoate  (cytosol)
   Genes: NOEMGP_11310 or NOEMGP_12045 or NOEMGP_12995

5. 4-hydroxybutanoyl-CoA dehydratase, EC 4.2.1.120
   4-Hydroxybutyryl-CoA => H2O + Crotonyl-CoA  (cytosol)
   Genes: NOEMGP_21965

Genes: NOEMGP_11000, NOEMGP_21965, NOEMGP_11310, NOEMGP_12045, NOEMGP_12995